# Cardiolipin Biosynthesis CL(13:0/14:0/14:0/15:0) (SMP0225493)

Organism: Homo sapiens
Category: Metabolite Pathway / Metabolic

## Summary
Cardiolipin (CL) is an important component of the inner mitochondrial membrane where it constitutes about 20% of the total lipid composition. It is essential for the optimal function of numerous enzymes that are involved in mitochondrial energy metabolism (Wikipedia). Cardiolipin biosynthesis occurs mainly in the mitochondria, but there also exists an alternative synthesis route for CDP-diacylglycerol that takes place in the endoplasmic reticulum. This second route may supplement this pathway. All membrane-localized enzymes are coloured dark green in the image. First, dihydroxyacetone phosphate (or glycerone phosphate) from glycolysis is used by the cytosolic enzyme glycerol-3-phosphate dehydrogenase [NAD(+)] to synthesize sn-glycerol 3-phosphate. Second, the mitochondrial outer membrane enzyme glycerol-3-phosphate acyltransferase esterifies an acyl-group to the sn-1 position of sn-glycerol 3-phosphate to form 1-acyl-sn-glycerol 3-phosphate (lysophosphatidic acid or LPA). Third, the enzyme 1-acyl-sn-glycerol-3-phosphate acyltransferase converts LPA into phosphatidic acid (PA or 1,2-diacyl-sn-glycerol 3-phosphate) by esterifying an acyl-group to the sn-2 position of the glycerol backbone. PA is then transferred to the inner mitochondrial membrane to continue cardiolipin synthesis. Fourth, magnesium-dependent phosphatidate cytidylyltransferase catalyzes the conversion of PA into CDP-diacylglycerol. Fifth, CDP-diacylglycerol--glycerol-3-phosphate 3-phosphatidyltransferase synthesizes phosphatidylglycerophosphate (PGP). Sixth, phosphatidylglycerophosphatase and protein-tyrosine phosphatase dephosphorylates PGP to form phosphatidylglycerol (PG). Last, cardiolipin synthase catalyzes the synthesis of cardiolipin by transferring a phosphatidyl group from a second CDP-diacylglycerol to PG. It requires a divalent metal cation cofactor.

## Reactions among these elements
1. Dihydroxyacetone phosphate + NADH => Glycerol 3-phosphate + NAD; catalyst: Glycerol-3-phosphate dehydrogenase [NAD(+)], cytoplasmic (GPD1)

## Proteins
Glycerol-3-phosphate dehydrogenase [NAD(+)], cytoplasmic (GPD1, P21695); 1-Acyl-sn-glycerol-3-phosphate acyltransferase epsilon (AGPAT5, Q9NUQ2); Phosphatidate cytidylyltransferase 2 (CDS2, O95674); CDP-diacylglycerol--glycerol-3-phosphate 3-phosphatidyltransferase, mitochondrial (PGS1, Q32NB8); Phosphatidylglycerophosphatase and protein-tyrosine phosphatase 1 (PTPMT1, Q8WUK0); Cardiolipin synthase (CRLS1, Q9UJA2); Glycerol-3-phosphate acyltransferase

## Genes in the diagram
GPAM

## Metabolites
CDP-DG(14:0/15:0); Coenzyme A; Cytidine monophosphate; Cytidine triphosphate; Dihydroxyacetone phosphate; Glycerol 3-phosphate; Hydrogen Ion; NAD; NADH; PG(16:0/16:0); Phosphate; Pyrophosphate; Tetradecanoyl-CoA ; Tridecanoyl-CoA; Water

## References
PMID 16678169, PMID 21173190, PMID 22409430, PMID 18238778, PMID 16460752, PMID 24549054, PMID 7772607, PMID 14702039, PMID 17974005